Purine catabolism in Streptococcus pneumoniae GA47522
Subsystem of AGORA2 Streptococcus pneumoniae GA47522, a genome-scale metabolic model of Streptococcus pneumoniae GA47522, version 2.01. It holds 7 reactions and 6 genes.

reaction | equation | compartment | EC | gene rule | PMID
5AIZCDC: 5aizc decarboxylase | 5-amino-1-(5-phospho-D-ribosyl)imidazole-4-carboxylate + H+ -> 5-amino-1-(5-phospho-D-ribosyl)imidazole + CO2 | cytosol | 4.1.1.21 | (CN63_RS03520 and CN63_RS03515) or CN63_RS03520 or CN63_RS03515 | -
PUNP2: Purine-Nucleoside Phosphorylase (Deoxyadenosine) | 2-deoxyadenosine + phosphate <-> 2-Deoxy-D-ribose 1-phosphate + Adenine | cytosol | 2.4.2.1 | CN63_RS05855 or CN63_RS05870 | -
PUNP4: Purine-Nucleoside Phosphorylase (Deoxyguanosine) | Deoxyguanosine + phosphate <-> 2-Deoxy-D-ribose 1-phosphate + Guanine | cytosol | 2.4.2.1, 2.4.2.4 | CN63_RS05855 or CN63_RS05870 | -
PUNP6: Purine-Nucleoside Phosphorylase (Deoxyinosine) | Deoxyinosine + phosphate <-> 2-Deoxy-D-ribose 1-phosphate + Hypoxanthine | cytosol | 2.4.2.1, 2.4.2.4 | CN63_RS05870 or CN63_RS05855 | -
PUNP5: Purine-Nucleoside Phosphorylase (Inosine) | Inosine + phosphate <-> Hypoxanthine + alpha-D-Ribose 1-phosphate | cytosol | 2.4.2.1, 2.4.2.15 | CN63_RS05855 or CN63_RS05870 | -
PUNP3: Purine-Nucleoside Phosphorylase (Guanosine) | Guanosine + phosphate <-> Guanine + alpha-D-Ribose 1-phosphate | cytosol | 2.4.2.1, 2.4.2.15 | CN63_RS05870 or CN63_RS05855 | -
XPPT: xanthine phosphoribosyltransferase | 5-Phospho-alpha-D-ribose 1-diphosphate + Xanthine -> Diphosphate + Xanthosine 5-phosphate | cytosol | 2.4.2.22, 2.4.2.8 | CN63_RS13835 or CN63_RS11615 | -

Genes: CN63_RS03520, CN63_RS03515, CN63_RS05855, CN63_RS05870, CN63_RS13835, CN63_RS11615